One subsystem of GCA_013393365.1 (dienerlab/2026_strain_course), a genome-scale metabolic model of an organism or community that the file does not name: 5 reactions and 3 genes.

1. glutamine racemase, EC 5.1.1.10, 5.1.1.1
   L-Glutamine <-> D-Glutamine  (cytosol)
   Genes: AP022321_1_237 or AP022321_1_251 or AP022321_1_252
   KEGG R00579; MetaNetX MNXR106589

2. serine racemase, EC 5.1.1.10, 5.1.1.1
   L-Serine <-> D-Serine  (cytosol)
   Genes: AP022321_1_237 or AP022321_1_251 or AP022321_1_252
   KEGG R00589; MetaNetX MNXR104348

3. ornithine racemase, EC 5.1.1.10, 5.1.1.1
   Ornithine <-> D-Ornithine  (cytosol)
   Genes: AP022321_1_237 or AP022321_1_251 or AP022321_1_252
   KEGG R00672; MetaNetX MNXR106636

4. 2-Amino-3-mercaptopropionic acid racemase, EC 5.1.1.10, 5.1.1.1
   L-Cysteine <-> D-Cysteine  (cytosol)
   Genes: AP022321_1_237 or AP022321_1_251 or AP022321_1_252
   KEGG R00903; MetaNetX MNXR106740

5. amino-acid racemase, EC 5.1.1.10, 5.1.1.1
   L-Amino acid <-> D-Amino acid  (cytosol)
   Genes: AP022321_1_237 or AP022321_1_251 or AP022321_1_252
   KEGG R01265; MetaNetX MNXR106895

Subsystem: staphyloferrin A biosynthesis